L-aspartate degradation II (aerobic) in an organism or community that the file does not name
Subsystem of bin_216 (David-Lee86/min-com-choc), a genome-scale metabolic model of an organism or community that the file does not name. It holds 3 reactions and 5 genes.

1. L-Glutamate:ammonia ligase (ADP-forming) (GLUTAMINESYN-RXN)
   ammonium + L-glutamate + ATP => H+ + L-glutamine + ADP + phosphate  (cytosol)
   Genes: (bin_216_contig3_112910_114280_+) or (bin_216_contig1_4334_5677_-) or (bin_216_contig2_321661_322908_+)

2. L-Aspartate ammonia-lyase (ASPARTASE-RXN)
   L-aspartate <=> ammonium + fumarate  (cytosol)
   Genes: (bin_216_contig2_290524_290973_+) or (bin_216_contig2_289589_290302_+)

3. L-aspartate:fumarate antiport (TRANS-RXN-379)
   L-aspartate [extracellular] + fumarate [cytosol] <=> L-aspartate [cytosol] + fumarate [extracellular]

Genes: bin_216_contig2_290524_290973_+, bin_216_contig2_289589_290302_+, bin_216_contig3_112910_114280_+, bin_216_contig1_4334_5677_-, bin_216_contig2_321661_322908_+